AGORA2 Staphylococcus epidermidis W23144: Peptide metabolism
Organism: Staphylococcus epidermidis W23144
18 reactions and 4 genes.

- L-alanyl-L-aspartate + H2O ⇌ L-alanine + L-aspartate in the cytosol. Hydrolysis of L-alanyl-L-aspartate (EC 3.4.11.23), encoded by (HMPREF0791_RS02740 or WP_002447444.1) or HMPREF0791_RS10325 or HMPREF0791_RS07570.
- L-alanyl-L-glutamine + H2O ⇌ L-alanine + L-glutamine in the cytosol. Hydrolysis of L-alanyl-L-glutamine (EC 3.4.11.23), encoded by (WP_002447444.1 or HMPREF0791_RS02740) or HMPREF0791_RS10325 or HMPREF0791_RS07570.
- L-alanyl-L-glutamate + H2O ⇌ L-alanine + L-glutamate in the cytosol. Hydrolysis of L-alanyl-L-glutamate (EC 3.4.11.23), encoded by (WP_002447444.1 or HMPREF0791_RS02740) or HMPREF0791_RS10325 or HMPREF0791_RS07570.
- L-alanylglycine + H2O ⇌ L-alanine + Glycine in the cytosol. Hydrolysis of L-alanylglycine (EC 3.4.11.23), encoded by (WP_002447444.1 or HMPREF0791_RS02740) or HMPREF0791_RS10325 or HMPREF0791_RS07570.
- L-alanyl-L-histidine + H2O ⇌ L-alanine + L-histidine in the cytosol. Hydrolysis of L-alanyl-L-histidine (EC 3.4.11.23), encoded by (HMPREF0791_RS02740 or WP_002447444.1) or HMPREF0791_RS10325 or HMPREF0791_RS07570.
- L-alanyl-L-leucine + H2O ⇌ L-alanine + L-leucine in the cytosol. Hydrolysis of L-alanyl-L-leucine (EC 3.4.11.23), encoded by (WP_002447444.1 or HMPREF0791_RS02740) or HMPREF0791_RS10325 or HMPREF0791_RS07570.
- L-alanyl-L-threonine + H2O ⇌ L-alanine + L-threonine in the cytosol. Hydrolysis of L-alanyl-L-threonine (EC 3.4.11.23), encoded by (WP_002447444.1 or HMPREF0791_RS02740) or HMPREF0791_RS10325 or HMPREF0791_RS07570.
- H2O + L-methionyl-L-alanine ⇌ L-alanine + L-methionine in the cytosol. Hydrolysis of L-methionyl-L-alanine (EC 3.4.11.23), encoded by (WP_002447444.1 or HMPREF0791_RS02740) or HMPREF0791_RS10325 or HMPREF0791_RS07570.
- Glycyl-L-methionine + H2O ⇌ Glycine + L-methionine in the cytosol. Hydrolysis of Glycyl-L-methionine (EC 3.4.11.23), encoded by (HMPREF0791_RS02740 or WP_002447444.1) or HMPREF0791_RS10325 or HMPREF0791_RS07570.
- Glycyl-L-asparagine + H2O ⇌ L-asparagine + Glycine in the cytosol. Hydrolysis of Glycyl-L-asparagine (EC 3.4.11.23), encoded by (WP_002447444.1 or HMPREF0791_RS02740) or HMPREF0791_RS10325 or HMPREF0791_RS07570.
- Glycyl-L-aspartate + H2O ⇌ L-aspartate + Glycine in the cytosol. Hydrolysis of Glycyl-L-aspartate (EC 3.4.11.23), encoded by (HMPREF0791_RS02740 or WP_002447444.1) or HMPREF0791_RS10325 or HMPREF0791_RS07570.
- Glycyl-L-glutamine + H2O ⇌ L-glutamine + Glycine in the cytosol. Hydrolysis of Glycyl-L-glutamine (EC 3.4.11.23), encoded by (WP_002447444.1 or HMPREF0791_RS02740) or HMPREF0791_RS10325 or HMPREF0791_RS07570.
- Glycyl-L-glutamate + H2O ⇌ L-glutamate + Glycine in the cytosol. Hydrolysis of Glycyl-L-glutamate (EC 3.4.11.23), encoded by (HMPREF0791_RS02740 or WP_002447444.1) or HMPREF0791_RS10325 or HMPREF0791_RS07570.
- Glycylleucine + H2O ⇌ Glycine + L-leucine in the cytosol. Hydrolysis of Glycylleucine (EC 3.4.11.2), encoded by (WP_002447444.1 or HMPREF0791_RS02740) or HMPREF0791_RS10325 or HMPREF0791_RS07570.
- Glycylphenylalanine + H2O ⇌ Glycine + L-phenylalanine in the cytosol. Hydrolysis of Glycylphenylalanine (EC 3.4.11.2), encoded by (WP_002447444.1 or HMPREF0791_RS02740) or HMPREF0791_RS10325 or HMPREF0791_RS07570.
- Glycylproline + H2O ⇌ Glycine + L-proline in the cytosol. Hydrolysis of Prolylglycine (EC 3.4.13.18), encoded by (WP_002447444.1 or HMPREF0791_RS02740) or HMPREF0791_RS10325 or HMPREF0791_RS07570.
- Glycyl-L-tyrosine + H2O ⇌ Glycine + L-tyrosine in the cytosol. Hydrolysis of Glycyl-L-tyrosine (EC 3.4.11.23), encoded by (WP_002447444.1 or HMPREF0791_RS02740) or HMPREF0791_RS10325 or HMPREF0791_RS07570.
- Gly-Cys + H2O → L-cysteine + Glycine in the cytosol. Gly-Cys aminopeptidase, encoded by (WP_002447444.1 or HMPREF0791_RS02740) or HMPREF0791_RS10325 or HMPREF0791_RS07570.